A KEGG organism pathway
Organism: Candidatus Liberibacter asiaticus psy62 (Prokaryotes > Bacteria > Alphaproteobacteria > Liberibacter)
Derived from the reference map by orthology, which does not show that the pathway is active here.

Reaction sequence 1
Step 1: Oxaloacetate + Acetyl-CoA => Citrate. Citrate + CoA <=> Acetyl-CoA + H2O + Oxaloacetate (R00351, EC 2.3.3.1). Catalysed by citrate synthase: gltA (CLIBASIA_01200).
Step 2: Citrate => Isocitrate. Citrate <=> cis-Aconitate + H2O (R01325, EC 4.2.1.3). Catalysed by aconitate hydratase: acnA (CLIBASIA_01680). Then: Isocitrate <=> cis-Aconitate + H2O (R01900, EC 4.2.1.3). Catalysed by aconitate hydratase: acnA. Alternatively: Citrate <=> Isocitrate (R01324, EC 4.2.1.3). Catalysed by aconitate hydratase: acnA.
Step 3: Isocitrate => 2-Oxoglutarate. Isocitrate + NADP+ <=> Oxalosuccinate + NADPH + H+ (R01899, EC 1.1.1.42). Catalysed by isocitrate dehydrogenase: CLIBASIA_04005. Then: Oxalosuccinate <=> 2-Oxoglutarate + CO2 (R00268, EC 1.1.1.42). Catalysed by isocitrate dehydrogenase: CLIBASIA_04005. Alternatively: Isocitrate + NADP+ <=> 2-Oxoglutarate + CO2 + NADPH + H+ (R00267, EC 1.1.1.42). Catalysed by isocitrate dehydrogenase: CLIBASIA_04005.

Reaction sequence 2 (genes listed for only part of it)
Step 1: L-Glutamate => N-Acetyl-L-glutamate. Acetyl-CoA + L-Glutamate <=> CoA + N-Acetyl-L-glutamate (R00259, EC 2.3.1.1). Catalysed by glutamate N-acetyltransferase / amino-acid N-acetyltransferase: argJ (CLIBASIA_01055).
Step 2: N-Acetyl-L-glutamate => N-Acetyl-L-glutamate 5-phosphate. Reaction R02649. No gene is listed for this step.
Step 3: N-Acetyl-L-glutamate 5-phosphate => N-Acetyl-L-glutamate 5-semialdehyde. N-Acetyl-L-glutamate 5-semialdehyde + Orthophosphate + NADP+ <=> N-Acetyl-L-glutamate 5-phosphate + NADPH + H+ (R03443, EC 1.2.1.38). Catalysed by N-acetyl-gamma-glutamyl-phosphate reductase: CLIBASIA_00895.
Step 4: N-Acetyl-L-glutamate 5-semialdehyde => N-Acetylornithine. N-Acetylornithine + 2-Oxoglutarate <=> N-Acetyl-L-glutamate 5-semialdehyde + L-Glutamate (R02283, EC 2.6.1.11). Catalysed by acetylornithine/N-succinyldiaminopimelate aminotransferase: argD (CLIBASIA_01585).
Step 5: N-Acetylornithine => L-Ornithine. N-Acetylornithine + L-Glutamate <=> L-Ornithine + N-Acetyl-L-glutamate (R02282, EC 2.3.1.35). Catalysed by glutamate N-acetyltransferase / amino-acid N-acetyltransferase: argJ.

Further reactions
  L-Aspartate => 4-Phospho-L-aspartate. ATP + L-Aspartate <=> ADP + 4-Phospho-L-aspartate (R00480, EC 2.7.2.4). Catalysed by aspartate kinase: CLIBASIA_03850.
  4-Phospho-L-aspartate => L-Aspartate 4-semialdehyde. L-Aspartate 4-semialdehyde + Orthophosphate + NADP+ <=> 4-Phospho-L-aspartate + NADPH + H+ (R02291, EC 1.2.1.11). Catalysed by aspartate-semialdehyde dehydrogenase: asd (CLIBASIA_00960).
  Links 2-Oxoglutarate + L-Phenylalanine and L-Glutamate + Phenylpyruvate. L-Phenylalanine + 2-Oxoglutarate <=> Phenylpyruvate + L-Glutamate (R00694, EC 2.6.1.1). Catalysed by aspartate aminotransferase: attA (CLIBASIA_02445).
  Links 2-Oxoglutarate + L-Tyrosine and L-Glutamate + 3-(4-Hydroxyphenyl)pyruvate. L-Tyrosine + 2-Oxoglutarate <=> 3-(4-Hydroxyphenyl)pyruvate + L-Glutamate (R00734, EC 2.6.1.1). Catalysed by aspartate aminotransferase: attA.
  2-Oxoglutarate => Succinyl-CoA. 2-Oxoglutarate + CoA + NAD+ <=> Succinyl-CoA + CO2 + NADH + H+ (R08549, EC 1.2.1.105). Catalysed by 2-oxoglutarate dehydrogenase E1 component: kgd (CLIBASIA_04765); dihydrolipoyl dehydrogenase: lpdA (CLIBASIA_02810), lpdA (CLIBASIA_04775); 2-oxoglutarate dehydrogenase E2 component (dihydrolipoamide succinyltransferase): sucB (CLIBASIA_04770).
  2-Oxoadipate => Glutaryl-CoA. 2-Oxoadipate + CoA + NAD+ <=> Glutaryl-CoA + CO2 + NADH + H+ (R01933, EC 1.2.1.-). Catalysed by dihydrolipoyl dehydrogenase: lpdA; 2-oxoglutarate dehydrogenase E2 component (dihydrolipoamide succinyltransferase): sucB.
  Pyruvate => Acetyl-CoA. Pyruvate + CoA + NAD+ <=> Acetyl-CoA + CO2 + NADH + H+ (R00209, EC 1.2.1.104). Catalysed by pyruvate dehydrogenase E1 component subunit alpha: CLIBASIA_02795; pyruvate dehydrogenase E1 component subunit beta: CLIBASIA_02800; dihydrolipoyl dehydrogenase: lpdA; pyruvate dehydrogenase E2 component (dihydrolipoyllysine-residue acetyltransferase): CLIBASIA_02805.
  3-Methyl-2-oxobutanoic acid => 2-Methylpropanoyl-CoA. 3-Methyl-2-oxobutanoic acid + CoA + NAD+ <=> 2-Methylpropanoyl-CoA + CO2 + NADH + H+ (R01210, EC 1.2.1.25). Catalysed by dihydrolipoyl dehydrogenase: lpdA.
  (S)-3-Methyl-2-oxopentanoic acid => (S)-2-Methylbutanoyl-CoA. (S)-3-Methyl-2-oxopentanoic acid + CoA + NAD+ <=> (S)-2-Methylbutanoyl-CoA + CO2 + NADH + H+ (R03171, EC 1.2.1.25). Catalysed by dihydrolipoyl dehydrogenase: lpdA.
  Oxaloacetate <=> L-Aspartate. L-Aspartate + 2-Oxoglutarate <=> Oxaloacetate + L-Glutamate (R00355, EC 2.6.1.1). Catalysed by aspartate aminotransferase: attA.
  4-Methyl-2-oxopentanoate => 3-Methylbutanoyl-CoA. 4-Methyl-2-oxopentanoate + CoA + NAD+ <=> 3-Methylbutanoyl-CoA + CO2 + NADH + H+ (R01651, EC 1.2.1.25). Catalysed by dihydrolipoyl dehydrogenase: lpdA.

This pathway is 2-Oxocarboxylic acid metabolism - Candidatus Liberibacter asiaticus psy62.
KEGG pathway las01210
Class: Pathway map

2-Oxocarboxylic acids, also called 2-oxo acids and alpha-keto acids, are the most elementary set of metabolites that includes pyruvate (2-oxopropanoate), 2-oxobutanoate, oxaloacetate (2-oxosuccinate) and 2-oxoglutarate. This diagram illustrates the architecture of chain extension and modification reaction modules for 2-oxocarboxylic acids. The chain extension module RM001 is a tricarboxylic pathway where acetyl-CoA derived carbon is used to extend the chain length by one. The chain modification modules RM002 (including RM032) and RM033, together with a reductive amination step (RC00006 or RC00036), generate basic and branched-chain amino acids, respectively. The modification module RM030 is used in the biosynthesis of glucosinolates, a class of plant secondary metabolites, for conversion to oxime followed by addition of thio-glucose moiety. Furthermore, the chain extension from 2-oxoadipate to 2-oxosuberate is followed by coenzyme B biosynthesis in methonogenic archaea.

Modules complete in this genome
  Citrate cycle, first carbon oxidation, oxaloacetate => 2-oxoglutarate (M00010)
  Citrate cycle, second carbon oxidation, 2-oxoglutarate => oxaloacetate (M00011)
  Pyruvate oxidation, pyruvate => acetyl-CoA (M00307)
